Cardiolipin Biosynthesis CL(8:0/13:0/a-13:0/i-18:0) (SMP0306987)

Organism: Mus musculus
Category: Metabolite Pathway / Metabolic

Summary:
Cardiolipin (CL) is an important component of the inner mitochondrial membrane where it constitutes about 20% of the total lipid composition. It is essential for the optimal function of numerous enzymes that are involved in mitochondrial energy metabolism (Wikipedia). Cardiolipin biosynthesis occurs mainly in the mitochondria, but there also exists an alternative synthesis route for CDP-diacylglycerol that takes place in the endoplasmic reticulum. This second route may supplement this pathway. All membrane-localized enzymes are coloured dark green in the image. First, dihydroxyacetone phosphate (or glycerone phosphate) from glycolysis is used by the cytosolic enzyme glycerol-3-phosphate dehydrogenase [NAD(+)] to synthesize sn-glycerol 3-phosphate. Second, the mitochondrial outer membrane enzyme glycerol-3-phosphate acyltransferase esterifies an acyl-group to the sn-1 position of sn-glycerol 3-phosphate to form 1-acyl-sn-glycerol 3-phosphate (lysophosphatidic acid or LPA). Third, the enzyme 1-acyl-sn-glycerol-3-phosphate acyltransferase converts LPA into phosphatidic acid (PA or 1,2-diacyl-sn-glycerol 3-phosphate) by esterifying an acyl-group to the sn-2 position of the glycerol backbone. PA is then transferred to the inner mitochondrial membrane to continue cardiolipin synthesis. Fourth, magnesium-dependent phosphatidate cytidylyltransferase catalyzes the conversion of PA into CDP-diacylglycerol. Fifth, CDP-diacylglycerol--glycerol-3-phosphate 3-phosphatidyltransferase synthesizes phosphatidylglycerophosphate (PGP). Sixth, phosphatidylglycerophosphatase and protein-tyrosine phosphatase dephosphorylates PGP to form phosphatidylglycerol (PG). Last, cardiolipin synthase catalyzes the synthesis of cardiolipin by transferring a phosphatidyl group from a second CDP-diacylglycerol to PG. It requires a divalent metal cation cofactor.

References:
PMID 3027100, PMID 3755721, PMID 3015943, PMID 1721057, PMID 16682971, PMID 16141072